One subsystem of AGORA2 Butyricimonas sp Marseille P2440, a genome-scale metabolic model of Butyricimonas sp Marseille P2440, version 2.01: 30 reactions and 19 genes.

1. 3-deoxy-D-manno-octulosonic-acid 8-phosphate synthease, reversible, EC 2.5.1.55
   D-Arabinose 5-phosphate + H2O + Phosphoenolpyruvate <=> 3-Deoxy-D-manno-octulosonate 8-phosphate + phosphate  (cytosol)
   Genes: BN8899_RS01975
   MetaNetX MNXR3176

2. 3-deoxy-manno-octulosonate-8-phosphatase, EC 3.1.3.45
   H2O + 3-Deoxy-D-manno-octulosonate 8-phosphate => 3-Deoxy-D-manno-2-octulosonate + phosphate  (cytosol)
   Genes: BN8899_RS16800
   MetaNetX MNXR3175

3. 3-deoxy-manno-octulosonate cytidylyltransferase, EC 2.7.7.38
   CTP + 3-Deoxy-D-manno-2-octulosonate => CMP-3-deoxy-D-manno-octulosonate + Diphosphate  (cytosol)
   Genes: BN8899_RS07920
   MetaNetX MNXR69298

4. 3-deoxy-D-manno-octulosonic acid transferase, EC 2.4.99.13
   CMP-3-deoxy-D-manno-octulosonate + KDO-lipid IV(A) <=> CMP + H+ + KDO(2)-lipid IV(A)  (cytosol)
   Genes: BN8899_RS10295
   MetaNetX MNXR3620

5. Endotoxin Synthesis (lauroyl transferase), EC 2.3.1.-
   Dodecanoyl-ACP (n-C12:0ACP) + KDO(2)-lipid IV(A) => acyl carrier protein + KDO(2)-lipid IV(A) with laurate  (cytosol)
   Genes: BN8899_RS05940 or BN8899_RS11810
   MetaNetX MNXR37169

6. Endotoxin Synthesis (myristoyl transferase), EC 2.3.1.-
   KDO(2)-lipid IV(A) with laurate + Myristoyl-ACP (n-C14:0ACP) => acyl carrier protein + KDO(2)-lipid (A)  (cytosol)
   MetaNetX MNXR26675

7. heptosyltransferase I (LPS core synthesis), EC 2.4.1.-
   ADP-L-glycero-D-manno-heptose + KDO(2)-lipid (A) => ADP + H+ + heptosyl-kdo2-lipidA  (cytosol)
   MetaNetX MNXR2941

8. heptosyltransferase II (LPS core synthesis), EC 2.4.1.-
   ADP-L-glycero-D-manno-heptose + heptosyl-kdo2-lipidA => ADP + H+ + heptosyl-heptosyl-kdo2-lipidA  (cytosol)
   Genes: BN8899_RS12120
   MetaNetX MNXR2942

9. LPS heptose kinase I (LPS core synthesis), EC 2.7.1.166
   ATP + heptosyl-heptosyl-kdo2-lipidA => ADP + H+ + phospho-heptosyl-heptosyl-kdo2-lipidA  (cytosol)
   MetaNetX MNXR69227

10. heptosyltransferase III (LPS core synthesis), EC 2.4.1.-
   ADP-L-glycero-D-manno-heptose + phospho-heptosyl-heptosyl-kdo2-lipidA => ADP + H+ + heptosyl-phospho-heptosyl-heptosyl-kdo2-lipidA  (cytosol)
   MetaNetX MNXR83108

11. LPS heptose kinase II (LPS core synthesis), EC 2.7.1.167
   ATP + heptosyl-phospho-heptosyl-heptosyl-kdo2-lipidA => ADP + H+ + phospho-heptosyl-phospho-heptosyl-heptosyl-kdo2-lipidA  (cytosol)
   MetaNetX MNXR69228

12. 3-deoxy-D-manno-octulosonic acid transferase III (LPS core biosynthesis), EC 2.4.99.12
   CMP-3-deoxy-D-manno-octulosonate + phospho-heptosyl-phospho-heptosyl-heptosyl-kdo2-lipidA => CMP + H+ + kdo-phospho-heptosyl-phospho-heptosyl-heptosyl-kdo2-lipidA  (cytosol)
   MetaNetX MNXR69478

13. rhamnosyltransferase I (LPS core biosynthesis), EC 2.4.1.-
   dTDP-L-rhamnose + kdo-phospho-heptosyl-phospho-heptosyl-heptosyl-kdo2-lipidA => dTDP + H+ + inner core oligosaccharide lipid A (E coli)  (cytosol)
   MetaNetX MNXR94267

14. glucosyltransferase I (LPS core synthesis), EC 2.4.1.-
   inner core oligosaccharide lipid A (E coli) + UDPglucose => glucosyl-inner core oligosaccharide lipid A + H+ + UDP  (cytosol)
   MetaNetX MNXR94192

15. galactosyltransferase I (LPS core synthesis), EC 2.4.1.-
   glucosyl-inner core oligosaccharide lipid A + UDPglucose => galactosyl-glucosyl-inner core oligosaccharide lipid A + H+ + UDP  (cytosol)
   MetaNetX MNXR69104

16. glucosyltransferase II (LPS core synthesis), EC 2.4.1.-
   galactosyl-glucosyl-inner core oligosaccharide lipid A + UDPglucose => glucosyl-galactosyl-glucosyl-inner core oligosaccharide lipid A + H+ + UDP  (cytosol)
   MetaNetX MNXR69158

17. glucosyltransferase III (LPS core synthesis), EC 2.4.1.-
   glucosyl-galactosyl-glucosyl-inner core oligosaccharide lipid A + UDPglucose => glucosyl-glucosyl-galactosyl-glucosyl-inner core oligosaccharide lipid A + H+ + UDP  (cytosol)
   MetaNetX MNXR69159

18. heptosyltransferase IV (LPS core synthesis), EC 2.4.1.56
   ADP-L-glycero-D-manno-heptose + glucosyl-glucosyl-galactosyl-glucosyl-inner core oligosaccharide lipid A => ADP + core oligosaccharide lipid A + H+  (cytosol)
   MetaNetX MNXR83109

19. 3-deoxy-D-manno-octulosonic acid transferase, EC 2.4.99.12
   CMP-3-deoxy-D-manno-octulosonate + 2,3,23-Tetrakis(beta-hydroxymyristoyl)-D-glucosaminyl-1,6-beta-D-glucosamine 1,4-bisphosphate => CMP + H+ + KDO-lipid IV(A)  (cytosol)
   Genes: BN8899_RS10295
   MetaNetX MNXR3619

20. sedoheptulose 7-phosphate isomerase (reversible), EC 5.3.1.-
   Sedoheptulose 7-phosphate <=> D-Glycero-D-manno-heptose 7-phosphate  (cytosol)
   Genes: BN8899_RS10120
   MetaNetX MNXR19002

21. D-glycero-D-manno-heptose 7-phosphate kinase, EC 2.7.1.167, 2.7.7.70
   ATP + D-Glycero-D-manno-heptose 7-phosphate => ADP + D-Glycero-D-manno-heptose 1,7-bisphosphate + H+  (cytosol)
   Genes: (BN8899_RS12535 or BN8899_RS09015) or (BN8899_RS12535 or BN8899_RS09015)
   MetaNetX MNXR58824

22. D-glycero-D-manno-heptose 1,7-bisphosphate phosphatase, EC 3.1.3.82, 3.1.3.83
   D-Glycero-D-manno-heptose 1,7-bisphosphate + H2O => D-Glycero-D-manno-heptose 1-phosphate + phosphate  (cytosol)
   Genes: BN8899_RS17475
   MetaNetX MNXR2786

23. D-glycero-D-manno-hepose 1-phosphate adenyltransferase, EC 2.7.1.167, 2.7.7.70
   ATP + D-Glycero-D-manno-heptose 1-phosphate + H+ => ADP-D-glycero-D-manno-heptose + Diphosphate  (cytosol)
   Genes: (BN8899_RS12535 or BN8899_RS09015) or (BN8899_RS12535 or BN8899_RS09015)
   MetaNetX MNXR74523

24. ADP-D-glycero-D-manno-heptose epimerase, EC 5.1.3.20
   ADP-D-glycero-D-manno-heptose => ADP-L-glycero-D-manno-heptose  (cytosol)
   MetaNetX MNXR74422

25. dTDP-4-dehydrorhamnose reductase, reversible, EC 1.1.1.133
   dTDP-4-dehydro-6-deoxy-L-mannose(2-) + H+ + NADPH <=> dTDP-L-rhamnose + NADP+  (cytosol)
   Genes: BN8899_RS14160 or BN8899_RS13585
   MetaNetX MNXR69950

26. UDP-3-O-acetylglucosamine deacetylase, EC 3.5.1.108
   H2O + UDP-3-O-(3-hydroxytetradecanoyl)-N-acetylglucosamine => Acetate + UDP-3-O-(3-hydroxytetradecanoyl)-D-glucosamine  (cytosol)
   Genes: BN8899_RS10795
   MetaNetX MNXR56025

27. UDP-3-O-(3-hydroxymyristoyl)glucosamine acyltransferase, EC 2.3.1.191
   (R)-3-Hydroxytetradecanoyl-[acyl-carrier protein] + UDP-3-O-(3-hydroxytetradecanoyl)-D-glucosamine => acyl carrier protein + H+ + UDP-2,3-bis(3-hydroxytetradecanoyl)glucosamine  (cytosol)
   Genes: BN8899_RS10790
   MetaNetX MNXR38093

28. Lipid A disaccaride synthase, EC 2.4.1.182
   2,3-Bis(3-hydroxytetradecanoyl)-beta-D-glucosaminyl 1-phosphate + UDP-2,3-bis(3-hydroxytetradecanoyl)glucosamine => H+ + Lipid A Disaccharide + UDP  (cytosol)
   Genes: BN8899_RS08700 or BN8899_RS18580
   MetaNetX MNXR55674

29. Tetraacyldisaccharide 4kinase, EC 2.7.1.130
   ATP + Lipid A Disaccharide => ADP + H+ + 2,3,23-Tetrakis(beta-hydroxymyristoyl)-D-glucosaminyl-1,6-beta-D-glucosamine 1,4-bisphosphate  (cytosol)
   Genes: BN8899_RS05255
   MetaNetX MNXR5010

30. UDP-sugar hydrolase, EC 3.6.1.45
   H2O + UDP-2,3-bis(3-hydroxytetradecanoyl)glucosamine => 2 H+ + 2,3-Bis(3-hydroxytetradecanoyl)-beta-D-glucosaminyl 1-phosphate + UMP  (cytosol)
   Genes: BN8899_RS10135
   MetaNetX MNXR5314

Subsystem: Lipopolysaccharide biosynthesis